One subsystem of Path2Models BMID000000142379, a genome-scale metabolic model of Pan paniscus: 7 reactions and 5 genes.
The model assigns no subsystems; reactions are grouped by the KEGG pathway of their KEGG reaction, so a group may be only a fragment of its pathway. Arrows are two-way because the pipeline did not curate directions.

1. L-2-aminoadipate-6-semialdehyde:NAD(P)+ 6-oxidoreductase, EC 1.2.1.31
   H(+) + L-2-aminoadipate + ATP <=> diphosphate(3-) + L-Aminoadipate_adenylate  (intracellular)
   Genes: ALDH7A1

2. L-2-Aminoadipate-6-semialdehyde:NAD(P)+ 6-oxidoreductase, EC 1.2.1.31
   L-Aminoadipate_adenylate + Holo-Lys2 <=> H(+) + AMP + alpha-Aminoadipoyl-S-acyl enzyme  (intracellular)
   Genes: ALDH7A1

3. L-2-Aminoadipate-6-semialdehyde:NAD(P)+ 6-oxidoreductase, EC 1.2.1.31
   H(+) + alpha-Aminoadipoyl-S-acyl enzyme + NADPH <=> allysine zwitterion + NADP(+) + Holo-Lys2  (intracellular)
   Genes: ALDH7A1

4. N6-(L-1,3-Dicarboxypropyl)-L-lysine:NADP+ oxidoreductase, EC 1.5.1.10, 1.5.1.9
   H2O + L-saccharopine + NADP(+) <=> H(+) + allysine zwitterion + NADPH + L-glutamate  (intracellular)
   Genes: AASS

5. L-2-aminoadipate:2-oxoglutarate aminotransferase, EC 2.6.1.39
   2-oxoglutarate + L-2-aminoadipate <=> 2-oxoadipate(2-) + L-glutamate  (intracellular)
   Genes: AADAT

6. 2-Hydroxybutane-1,2,4-tricarboxylate hydro-lyase, EC 4.2.1.114, 4.2.1.36, 4.2.1.79
   H2O + but-1-ene-1,2,4-tricarboxylate <=> (2R)-homocitrate  (intracellular)
   Genes: ACO1 or ACO2

7. N6-(L-1,3-Dicarboxypropyl)-L-lysine:NAD+ oxidoreductase (L-lysine-forming), EC 1.5.1.7
   H2O + L-saccharopine + NAD(+) <=> H(+) + NADH(2-) + 2-oxoglutarate + L-lysinium(1+)  (intracellular)
   Genes: AASS

Genes: ALDH7A1, AADAT, ACO1, ACO2, AASS

Subsystem: Lysine biosynthesis